A KEGG organism pathway
Organism: Leucobacter coleopterorum (Prokaryotes > Bacteria > Actinomycetota > Leucobacter)
Genes are placed on KEGG's reference pathway by orthology. The organism may not use every step.
Only part of this genome's gene assignments is listed here. (part 1 of 3)

## Reaction sequence 1
(1) L-Glutamate <=> 4-Aminobutanoate. L-Glutamate <=> 4-Aminobutanoate + CO2 (R00261, EC 4.1.1.15). Catalysed by glutamate decarboxylase: G7066_06260.
(2) 4-Aminobutanoate <=> Succinate semialdehyde. 4-Aminobutanoate + 2-Oxoglutarate <=> Succinate semialdehyde + L-Glutamate (R01648, EC 2.6.1.19). Catalysed by 4-aminobutyrate aminotransferase / (S)-3-amino-2-methylpropionate transaminase / 5-aminovalerate transaminase: gabT (G7066_08265).
(3) Succinate semialdehyde <=> Succinate. Succinate semialdehyde + NAD+ + H2O <=> Succinate + NADH + H+ (R00713, EC 1.2.1.16). Catalysed by succinate-semialdehyde dehydrogenase / glutarate-semialdehyde dehydrogenase: G7066_10500. Alternatively: Succinate semialdehyde + NADP+ + H2O <=> Succinate + NADPH + H+ (R00714, EC 1.2.1.16, 1.2.1.79). Catalysed by succinate-semialdehyde dehydrogenase / glutarate-semialdehyde dehydrogenase: G7066_10500.

## Reaction sequence 2 (genes listed for only part of it)
(1) Glycerone phosphate <=> D-Glyceraldehyde 3-phosphate. Reaction R01015.
(2) D-Glyceraldehyde 3-phosphate <=> 3-Phospho-D-glyceroyl phosphate. D-Glyceraldehyde 3-phosphate + Orthophosphate + NAD+ <=> 3-Phospho-D-glyceroyl phosphate + NADH + H+ (R01061, EC 1.2.1.12). Catalysed by glyceraldehyde 3-phosphate dehydrogenase (phosphorylating): gap (G7066_09990).
(3) 3-Phospho-D-glyceroyl phosphate <=> 3-Phospho-D-glycerate. Reaction R01512.
(4) 3-Phospho-D-glycerate <=> 2-Phospho-D-glycerate. 2-Phospho-D-glycerate <=> 3-Phospho-D-glycerate (R01518, EC 5.4.2.11). Catalysed by 2,3-bisphosphoglycerate-dependent phosphoglycerate mutase: G7066_12610.
(5) 2-Phospho-D-glycerate <=> Phosphoenolpyruvate. 2-Phospho-D-glycerate <=> Phosphoenolpyruvate + H2O (R00658, EC 4.2.1.11). Catalysed by enolase 1/2/3: eno (G7066_10365).
(6) Phosphoenolpyruvate <=> Pyruvate. ATP + Pyruvate <=> ADP + Phosphoenolpyruvate (R00200, EC 2.7.1.40). Catalysed by pyruvate kinase: pyk (G7066_06325).

## Reaction sequence 3
(1) Octanoyl-[acp] <=> [Lipoyl-carrier protein E2]-N6-octanoyl-L-lysine. Octanoyl-[acp] + Lipoyl-carrier protein E2 <=> [Lipoyl-carrier protein E2]-N6-octanoyl-L-lysine + Acyl-carrier protein (R12427, EC 2.3.1.181). Catalysed by lipoyl(octanoyl) transferase: lipB (G7066_09725).
(2) [Lipoyl-carrier protein E2]-N6-octanoyl-L-lysine <=> Enzyme N6-(dihydrolipoyl)lysine. [Lipoyl-carrier protein E2]-N6-octanoyl-L-lysine + [Fe-S] cluster scaffold protein carrying a [4Fe-4S]2+ cluster + 2 S-Adenosyl-L-methionine + 2 Reduced [2Fe-2S] ferredoxin + 8 H+ <=> Enzyme N6-(dihydrolipoyl)lysine + [Fe-S] cluster scaffold protein + 2 Hydrogen sulfide + 4 Fe2+ + 2 L-Methionine + 2 5'-Deoxyadenosine + 2 Oxidized [2Fe-2S] ferredoxin (R12423, EC 2.8.1.8). Catalysed by lipoyl synthase: lipA (G7066_09730).
(3) From the substrate of step 1: Octanoyl-[acp] <=> [Glycine cleavage system H]-N6-octanoyl-L-lysine. Octanoyl-[acp] + Glycine cleavage system H <=> [Glycine cleavage system H]-N6-octanoyl-L-lysine + Acyl-carrier protein (R12428, EC 2.3.1.181). Catalysed by lipoyl(octanoyl) transferase: lipB.
(4) [Glycine cleavage system H]-N6-octanoyl-L-lysine <=> Dihydrolipoylprotein. [Glycine cleavage system H]-N6-octanoyl-L-lysine + [Fe-S] cluster scaffold protein carrying a [4Fe-4S]2+ cluster + 2 S-Adenosyl-L-methionine + 2 Reduced [2Fe-2S] ferredoxin + 8 H+ <=> Dihydrolipoylprotein + [Fe-S] cluster scaffold protein + 2 Hydrogen sulfide + 4 Fe2+ + 2 L-Methionine + 2 5'-Deoxyadenosine + 2 Oxidized [2Fe-2S] ferredoxin (R12424, EC 2.8.1.8). Catalysed by lipoyl synthase: lipA.

## Reaction sequence 4 (genes listed for only part of it)
(1) Pantothenate <=> D-4'-Phosphopantothenate. Reaction R03018.
(2) D-4'-Phosphopantothenate <=> (R)-4'-Phosphopantothenoyl-L-cysteine. CTP + D-4'-Phosphopantothenate + L-Cysteine <=> CMP + Diphosphate + (R)-4'-Phosphopantothenoyl-L-cysteine (R04231, EC 6.3.2.5). Catalysed by phosphopantothenoylcysteine decarboxylase / phosphopantothenate---cysteine ligase: G7066_09120.
(3) (R)-4'-Phosphopantothenoyl-L-cysteine <=> Pantetheine 4'-phosphate. (R)-4'-Phosphopantothenoyl-L-cysteine <=> Pantetheine 4'-phosphate + CO2 (R03269, EC 4.1.1.36). Catalysed by phosphopantothenoylcysteine decarboxylase / phosphopantothenate---cysteine ligase: G7066_09120.
(4) Pantetheine 4'-phosphate <=> Dephospho-CoA. ATP + Pantetheine 4'-phosphate <=> Diphosphate + Dephospho-CoA (R03035, EC 2.7.7.3). Catalysed by pantetheine-phosphate adenylyltransferase: coaD (G7066_08220).
(5) Dephospho-CoA <=> CoA. Reaction R00130.

## Reaction sequence 5 (genes listed for only part of it)
(1) D-Fructose 6-phosphate <=> D-Glucosamine 6-phosphate. L-Glutamine + D-Fructose 6-phosphate <=> L-Glutamate + D-Glucosamine 6-phosphate (R00768, EC 2.6.1.16). Catalysed by glutamine---fructose-6-phosphate transaminase (isomerizing): glmS (G7066_04880).
(2) D-Glucosamine 6-phosphate <=> alpha-D-Glucosamine 1-phosphate. Reaction R02060.
(3) alpha-D-Glucosamine 1-phosphate <=> N-Acetyl-alpha-D-glucosamine 1-phosphate. Acetyl-CoA + alpha-D-Glucosamine 1-phosphate <=> CoA + N-Acetyl-alpha-D-glucosamine 1-phosphate (R05332, EC 2.3.1.157). Catalysed by bifunctional UDP-N-acetylglucosamine pyrophosphorylase / glucosamine-1-phosphate N-acetyltransferase: glmU (G7066_11110).
(4) N-Acetyl-alpha-D-glucosamine 1-phosphate <=> UDP-N-acetyl-alpha-D-glucosamine. UTP + N-Acetyl-alpha-D-glucosamine 1-phosphate <=> Diphosphate + UDP-N-acetyl-alpha-D-glucosamine (R00416, EC 2.7.7.23). Catalysed by bifunctional UDP-N-acetylglucosamine pyrophosphorylase / glucosamine-1-phosphate N-acetyltransferase: glmU.

## Reaction sequence 6
(1) UDP-glucose <=> UDP-alpha-D-galactose (R00291, EC 5.1.3.2). Catalysed by UDP-glucose 4-epimerase: galE (G7066_13475).
(2) UDP-alpha-D-galactose <=> UDP-alpha-D-galactofuranose (R00505, EC 5.4.99.9). Catalysed by UDP-galactopyranose mutase: glf (G7066_13160).

## Reaction sequence 7 (genes listed for only part of it)
(1) Palmitoyl-CoA <=> trans-Hexadec-2-enoyl-CoA. Palmitoyl-CoA + FAD <=> trans-Hexadec-2-enoyl-CoA + FADH2 (R01279, EC 1.3.3.6). Catalysed by acyl-CoA oxidase: G7066_12555.
(2) trans-Hexadec-2-enoyl-CoA <=> (S)-3-Hydroxyhexadecanoyl-CoA. Reaction R04738.
(3) (S)-3-Hydroxyhexadecanoyl-CoA <=> 3-Oxopalmitoyl-CoA. Reaction R04737.
(4) 3-Oxopalmitoyl-CoA <=> Tetradecanoyl-CoA + Acetyl-CoA. Tetradecanoyl-CoA + Acetyl-CoA <=> CoA + 3-Oxopalmitoyl-CoA (R03991, EC 2.3.1.16). Catalysed by acetyl-CoA acyltransferase: G7066_07305.
(5) Tetradecanoyl-CoA <=> trans-Tetradec-2-enoyl-CoA. Tetradecanoyl-CoA + FAD <=> trans-Tetradec-2-enoyl-CoA + FADH2 (R03990, EC 1.3.3.6). Catalysed by acyl-CoA oxidase: G7066_12555.
(6) trans-Tetradec-2-enoyl-CoA <=> (S)-3-Hydroxytetradecanoyl-CoA. Reaction R04740.
(7) (S)-3-Hydroxytetradecanoyl-CoA <=> 3-Oxotetradecanoyl-CoA. Reaction R04739.
(8) 3-Oxotetradecanoyl-CoA <=> Lauroyl-CoA + Acetyl-CoA. Lauroyl-CoA + Acetyl-CoA <=> CoA + 3-Oxotetradecanoyl-CoA (R03858, EC 2.3.1.16). Catalysed by acetyl-CoA acyltransferase: G7066_07305.
(9) Lauroyl-CoA <=> 2-trans-Dodecenoyl-CoA. Lauroyl-CoA + FAD <=> 2-trans-Dodecenoyl-CoA + FADH2 (R03857, EC 1.3.3.6). Catalysed by acyl-CoA oxidase: G7066_12555.
(10) 2-trans-Dodecenoyl-CoA <=> (S)-3-Hydroxydodecanoyl-CoA. Reaction R04170.
(11) (S)-3-Hydroxydodecanoyl-CoA <=> 3-Oxododecanoyl-CoA. Reaction R04741.
(12) 3-Oxododecanoyl-CoA <=> Decanoyl-CoA + Acetyl-CoA. Decanoyl-CoA + Acetyl-CoA <=> CoA + 3-Oxododecanoyl-CoA (R04742, EC 2.3.1.16). Catalysed by acetyl-CoA acyltransferase: G7066_07305.
(13) Decanoyl-CoA <=> trans-Dec-2-enoyl-CoA. Decanoyl-CoA + FAD <=> trans-Dec-2-enoyl-CoA + FADH2 (R04754, EC 1.3.3.6). Catalysed by acyl-CoA oxidase: G7066_12555.
(14) trans-Dec-2-enoyl-CoA <=> (S)-Hydroxydecanoyl-CoA. Reaction R04744.
(15) (S)-Hydroxydecanoyl-CoA <=> 3-Oxodecanoyl-CoA. Reaction R04743.
(16) 3-Oxodecanoyl-CoA <=> Octanoyl-CoA + Acetyl-CoA. Octanoyl-CoA + Acetyl-CoA <=> CoA + 3-Oxodecanoyl-CoA (R03778, EC 2.3.1.16). Catalysed by acetyl-CoA acyltransferase: G7066_07305.
(17) Octanoyl-CoA <=> trans-Oct-2-enoyl-CoA. Octanoyl-CoA + FAD <=> trans-Oct-2-enoyl-CoA + FADH2 (R03777, EC 1.3.3.6). Catalysed by acyl-CoA oxidase: G7066_12555.
(18) trans-Oct-2-enoyl-CoA <=> (S)-3-Hydroxyoctanoyl-CoA. Reaction R04746.
(19) (S)-3-Hydroxyoctanoyl-CoA <=> 3-Oxooctanoyl-CoA. Reaction R04745.
(20) 3-Oxooctanoyl-CoA <=> Hexanoyl-CoA + Acetyl-CoA. Hexanoyl-CoA + Acetyl-CoA <=> CoA + 3-Oxooctanoyl-CoA (R04747, EC 2.3.1.16). Catalysed by acetyl-CoA acyltransferase: G7066_07305.
(21) Hexanoyl-CoA <=> trans-Hex-2-enoyl-CoA. Hexanoyl-CoA + FAD <=> trans-Hex-2-enoyl-CoA + FADH2 (R04751, EC 1.3.3.6). Catalysed by acyl-CoA oxidase: G7066_12555.
(22) trans-Hex-2-enoyl-CoA <=> (S)-Hydroxyhexanoyl-CoA. Reaction R04749.
(23) (S)-Hydroxyhexanoyl-CoA <=> 3-Oxohexanoyl-CoA. Reaction R04748.
(24) 3-Oxohexanoyl-CoA <=> Butanoyl-CoA + Acetyl-CoA. Acetyl-CoA + Butanoyl-CoA <=> CoA + 3-Oxohexanoyl-CoA (R01177, EC 2.3.1.16, 2.3.1.9). Catalysed by acetyl-CoA C-acetyltransferase: G7066_01835; acetyl-CoA acyltransferase: G7066_07305.
(25) Butanoyl-CoA <=> Crotonoyl-CoA. Butanoyl-CoA + FAD <=> FADH2 + Crotonoyl-CoA (R01175, EC 1.3.3.6). Catalysed by acyl-CoA oxidase: G7066_12555.
(26) Crotonoyl-CoA <=> (S)-3-Hydroxybutanoyl-CoA. Reaction R03026.
(27) (S)-3-Hydroxybutanoyl-CoA <=> Acetoacetyl-CoA. Reaction R01975.
(28) Acetoacetyl-CoA <=> Acetyl-CoA. 2 Acetyl-CoA <=> CoA + Acetoacetyl-CoA (R00238, EC 2.3.1.16, 2.3.1.9). Catalysed by acetyl-CoA C-acetyltransferase: G7066_01835; acetyl-CoA acyltransferase: G7066_07305.

## Reaction sequence 8 (genes listed for only part of it)
(1) Pyruvate <=> (S)-2-Acetolactate. (S)-2-Acetolactate + CO2 <=> 2 Pyruvate (R00226, EC 2.2.1.6). Catalysed by acetolactate synthase I/III small subunit: ilvN (G7066_09920).
(2) (S)-2-Acetolactate <=> 3-Hydroxy-3-methyl-2-oxobutanoic acid (R05071, EC 1.1.1.86). Catalysed by ketol-acid reductoisomerase: ilvC (G7066_09915).
(3) 3-Hydroxy-3-methyl-2-oxobutanoic acid => (R)-2,3-Dihydroxy-3-methylbutanoate. (R)-2,3-Dihydroxy-3-methylbutanoate + NADP+ <=> 3-Hydroxy-3-methyl-2-oxobutanoic acid + NADPH + H+ (R04440, EC 1.1.1.86). Catalysed by ketol-acid reductoisomerase: ilvC.
* Alternative to steps 2-3: (S)-2-Acetolactate => (R)-2,3-Dihydroxy-3-methylbutanoate. (R)-2,3-Dihydroxy-3-methylbutanoate + NADP+ <=> (S)-2-Acetolactate + NADPH + H+ (R04439, EC 1.1.1.86). Catalysed by ketol-acid reductoisomerase: ilvC.
(4) (R)-2,3-Dihydroxy-3-methylbutanoate <=> 3-Methyl-2-oxobutanoic acid. Reaction R04441.
(5) 3-Methyl-2-oxobutanoic acid <=> L-Valine. L-Valine + 2-Oxoglutarate <=> 3-Methyl-2-oxobutanoic acid + L-Glutamate (R01214, EC 2.6.1.42). Catalysed by branched-chain amino acid aminotransferase: G7066_05830.
(6) New starting compound: 2-Oxobutanoate <=> (S)-2-Aceto-2-hydroxybutanoate. Pyruvate + 2-Oxobutanoate <=> (S)-2-Aceto-2-hydroxybutanoate + CO2 (R08648, EC 2.2.1.6). Catalysed by acetolactate synthase I/III small subunit: ilvN.
(7) (S)-2-Aceto-2-hydroxybutanoate <=> (R)-3-Hydroxy-3-methyl-2-oxopentanoate (R05069, EC 1.1.1.86). Catalysed by ketol-acid reductoisomerase: ilvC.
(8) (R)-3-Hydroxy-3-methyl-2-oxopentanoate => (R)-2,3-Dihydroxy-3-methylpentanoate. (R)-2,3-Dihydroxy-3-methylpentanoate + NADP+ <=> (R)-3-Hydroxy-3-methyl-2-oxopentanoate + NADPH + H+ (R05068, EC 1.1.1.86). Catalysed by ketol-acid reductoisomerase: ilvC.
(9) (R)-2,3-Dihydroxy-3-methylpentanoate <=> (S)-3-Methyl-2-oxopentanoic acid. Reaction R05070.
(10) (S)-3-Methyl-2-oxopentanoic acid <=> L-Isoleucine. L-Isoleucine + 2-Oxoglutarate <=> (S)-3-Methyl-2-oxopentanoic acid + L-Glutamate (R02199, EC 2.6.1.42). Catalysed by branched-chain amino acid aminotransferase: G7066_05830.

## Reaction sequence 9 (genes listed for only part of it)
(1) 5-Phospho-alpha-D-ribose 1-diphosphate + L-Glutamine <=> 5-Phosphoribosylamine. 5-Phosphoribosylamine + Diphosphate + L-Glutamate <=> L-Glutamine + 5-Phospho-alpha-D-ribose 1-diphosphate + H2O (R01072, EC 2.4.2.14). Catalysed by amidophosphoribosyltransferase: purF (G7066_03685).
(2) 5-Phosphoribosylamine <=> 5'-Phosphoribosylglycinamide. Reaction R04144.
(3) 5'-Phosphoribosylglycinamide <=> 5'-Phosphoribosyl-N-formylglycinamide. Reaction R04325 or R06974.
(4) 5'-Phosphoribosyl-N-formylglycinamide <=> 2-(Formamido)-N1-(5'-phosphoribosyl)acetamidine. ATP + 5'-Phosphoribosyl-N-formylglycinamide + L-Glutamine + H2O <=> ADP + Orthophosphate + 2-(Formamido)-N1-(5'-phosphoribosyl)acetamidine + L-Glutamate (R04463, EC 6.3.5.3). Catalysed by phosphoribosylformylglycinamidine synthase subunit PurS: purS (G7066_03600); phosphoribosylformylglycinamidine synthase subunit PurQ / glutaminase: purQ (G7066_03595); phosphoribosylformylglycinamidine synthase subunit PurL: purL (G7066_03580).
(5) 2-(Formamido)-N1-(5'-phosphoribosyl)acetamidine <=> Aminoimidazole ribotide. ATP + 2-(Formamido)-N1-(5'-phosphoribosyl)acetamidine <=> ADP + Orthophosphate + Aminoimidazole ribotide (R04208, EC 6.3.3.1). Catalysed by phosphoribosylformylglycinamidine cyclo-ligase: G7066_03690.
(6) Aminoimidazole ribotide <=> 5-Carboxyamino-1-(5-phospho-D-ribosyl)imidazole. ATP + Aminoimidazole ribotide + HCO3- <=> ADP + Orthophosphate + 5-Carboxyamino-1-(5-phospho-D-ribosyl)imidazole (R07404, EC 6.3.4.18). Catalysed by 5-(carboxyamino)imidazole ribonucleotide synthase: G7066_13495.
(7) 5-Carboxyamino-1-(5-phospho-D-ribosyl)imidazole <=> 1-(5-Phospho-D-ribosyl)-5-amino-4-imidazolecarboxylate (R07405, EC 5.4.99.18). Catalysed by 5-(carboxyamino)imidazole ribonucleotide mutase: purE (G7066_13485).
(8) 1-(5-Phospho-D-ribosyl)-5-amino-4-imidazolecarboxylate <=> 1-(5'-Phosphoribosyl)-5-amino-4-(N-succinocarboxamide)-imidazole. Reaction R04591.
(9) 1-(5'-Phosphoribosyl)-5-amino-4-(N-succinocarboxamide)-imidazole <=> 1-(5'-Phosphoribosyl)-5-amino-4-imidazolecarboxamide. 1-(5'-Phosphoribosyl)-5-amino-4-(N-succinocarboxamide)-imidazole <=> Fumarate + 1-(5'-Phosphoribosyl)-5-amino-4-imidazolecarboxamide (R04559, EC 4.3.2.2). Catalysed by adenylosuccinate lyase: purB (G7066_00420).
(10) 1-(5'-Phosphoribosyl)-5-amino-4-imidazolecarboxamide <=> 1-(5'-Phosphoribosyl)-5-formamido-4-imidazolecarboxamide. 10-Formyltetrahydrofolate + 1-(5'-Phosphoribosyl)-5-amino-4-imidazolecarboxamide <=> Tetrahydrofolate + 1-(5'-Phosphoribosyl)-5-formamido-4-imidazolecarboxamide (R04560, EC 2.1.2.3). Catalysed by phosphoribosylaminoimidazolecarboxamide formyltransferase / IMP cyclohydrolase: purH (G7066_05370).
(11) 1-(5'-Phosphoribosyl)-5-formamido-4-imidazolecarboxamide <=> IMP. IMP + H2O <=> 1-(5'-Phosphoribosyl)-5-formamido-4-imidazolecarboxamide (R01127, EC 3.5.4.10). Catalysed by phosphoribosylaminoimidazolecarboxamide formyltransferase / IMP cyclohydrolase: purH.

## Reaction sequence 10
(1) ADP <=> dADP. dADP + Thioredoxin disulfide + H2O <=> Thioredoxin + ADP (R02017, EC 1.17.4.1). Catalysed by ribonucleoside-diphosphate reductase beta chain: nrdF (G7066_01710).
(2) dADP <=> dATP. ATP + dADP <=> ADP + dATP (R01137, EC 2.7.4.6). Catalysed by nucleoside-diphosphate kinase: ndk (G7066_07070).
(3) New starting compound: GDP <=> dGDP. dGDP + Thioredoxin disulfide + H2O <=> GDP + Thioredoxin (R02019, EC 1.17.4.1). Catalysed by ribonucleoside-diphosphate reductase beta chain: nrdF.
(4) dGDP <=> dGTP. ATP + dGDP <=> ADP + dGTP (R01857, EC 2.7.4.6). Catalysed by nucleoside-diphosphate kinase: ndk.
(5) New starting compound: CDP <=> dCDP. dCDP + Thioredoxin disulfide + H2O <=> Thioredoxin + CDP (R02024, EC 1.17.4.1). Catalysed by ribonucleoside-diphosphate reductase beta chain: nrdF.
(6) dCDP <=> dCTP. ATP + dCDP <=> ADP + dCTP (R02326, EC 2.7.4.6). Catalysed by nucleoside-diphosphate kinase: ndk.
(7) New starting compound: UDP <=> dUDP. dUDP + Thioredoxin disulfide + H2O <=> Thioredoxin + UDP (R02018, EC 1.17.4.1). Catalysed by ribonucleoside-diphosphate reductase beta chain: nrdF.
(8) dUDP <=> dUTP. ATP + dUDP <=> ADP + dUTP (R02331, EC 2.7.4.6). Catalysed by nucleoside-diphosphate kinase: ndk.

## Reaction sequence 11 (genes listed for only part of it)
(1) alpha-D-Glucose <=> alpha-D-Glucose 6-phosphate. Reaction R01786 or R02189 or R09085.
(2) alpha-D-Glucose 6-phosphate <=> D-Fructose 6-phosphate. Reaction R13199.
(3) D-Fructose 6-phosphate <=> D-Fructose 1,6-bisphosphate. ATP + D-Fructose 6-phosphate <=> ADP + D-Fructose 1,6-bisphosphate (R00756, EC 2.7.1.11). Catalysed by ATP-dependent phosphofructokinase / diphosphate-dependent phosphofructokinase: G7066_03880.
(4) D-Fructose 1,6-bisphosphate <=> Glycerone phosphate + D-Glyceraldehyde 3-phosphate (R01068, EC 4.1.2.13). Catalysed by fructose-bisphosphate aldolase, class II: fbaA (G7066_12090).
(5) Glycerone phosphate <=> D-Glyceraldehyde 3-phosphate. Reaction R01015.
(6) D-Glyceraldehyde 3-phosphate <=> 3-Phospho-D-glyceroyl phosphate. Reaction R01061 (gap), as in step 2 of reaction sequence 2.
(7) 3-Phospho-D-glyceroyl phosphate <=> 3-Phospho-D-glycerate. Reaction R01512.
(8) 3-Phospho-D-glycerate <=> 2-Phospho-D-glycerate. Reaction R01518 (G7066_12610), as in step 4 of reaction sequence 2.
(9) 2-Phospho-D-glycerate <=> Phosphoenolpyruvate. Reaction R00658 (eno), as in step 5 of reaction sequence 2.
(10) Phosphoenolpyruvate <=> Pyruvate. Reaction R00200 (pyk), as in step 6 of reaction sequence 2.

## Reaction sequence 12 (genes listed for only part of it)
(1) D-Fructose 6-phosphate <=> D-Glucosamine 6-phosphate. Reaction R00768 (glmS), as in step 1 of reaction sequence 5.
(2) D-Glucosamine 6-phosphate <=> alpha-D-Glucosamine 1-phosphate. Reaction R02060.
(3) alpha-D-Glucosamine 1-phosphate <=> N-Acetyl-alpha-D-glucosamine 1-phosphate. Reaction R05332 (glmU), as in step 3 of reaction sequence 5.
(4) N-Acetyl-alpha-D-glucosamine 1-phosphate <=> UDP-N-acetyl-alpha-D-glucosamine. Reaction R00416 (glmU), as in step 4 of reaction sequence 5.
(5) UDP-N-acetyl-alpha-D-glucosamine <=> UDP-N-acetyl-3-(1-carboxyvinyl)-D-glucosamine. Reaction R00660.
(6) UDP-N-acetyl-3-(1-carboxyvinyl)-D-glucosamine <=> UDP-N-acetylmuramate. UDP-N-acetylmuramate + NAD+ <=> UDP-N-acetyl-3-(1-carboxyvinyl)-D-glucosamine + NADH + H+ (R03191, EC 1.3.1.98). Catalysed by UDP-N-acetylmuramate dehydrogenase: G7066_03075. Alternatively: UDP-N-acetylmuramate + NADP+ <=> UDP-N-acetyl-3-(1-carboxyvinyl)-D-glucosamine + NADPH + H+ (R03192, EC 1.3.1.98). Catalysed by UDP-N-acetylmuramate dehydrogenase: G7066_03075.

## Reaction sequence 13 (genes listed for only part of it)
(1) UMP <=> UDP. Reaction R00158.
(2) UDP <=> UTP. ATP + UDP <=> ADP + UTP (R00156, EC 2.7.4.6). Catalysed by nucleoside-diphosphate kinase: ndk.
(3) UTP <=> CTP. ATP + UTP + Ammonia <=> ADP + Orthophosphate + CTP (R00571, EC 6.3.4.2). Catalysed by CTP synthase: G7066_04275. Alternatively: ATP + UTP + L-Glutamine + H2O <=> ADP + Orthophosphate + CTP + L-Glutamate (R00573, EC 6.3.4.2). Catalysed by CTP synthase: G7066_04275.
(4) CTP <=> CDP. ATP + CDP <=> ADP + CTP (R00570, EC 2.7.4.6). Catalysed by nucleoside-diphosphate kinase: ndk.

## Reaction sequence 14 (genes listed for only part of it)
(1) Ammonia <=> L-Glutamine. ATP + L-Glutamate + Ammonia <=> ADP + Orthophosphate + L-Glutamine (R00253, EC 6.3.1.2). Catalysed by glutamine synthetase: glnA (G7066_07420).
(2) L-Glutamine <=> Carbamoyl phosphate. 2 ATP + L-Glutamine + HCO3- + H2O <=> 2 ADP + Orthophosphate + L-Glutamate + Carbamoyl phosphate (R00575, EC 6.3.5.5). Catalysed by carbamoyl-phosphate synthase small subunit: carA (G7066_07630).
(3) Carbamoyl phosphate <=> L-Citrulline. Reaction R01398.
(4) L-Citrulline <=> N-(L-Arginino)succinate. ATP + L-Citrulline + L-Aspartate <=> AMP + Diphosphate + N-(L-Arginino)succinate (R01954, EC 6.3.4.5). Catalysed by argininosuccinate synthase: argG (G7066_09335).
(5) N-(L-Arginino)succinate <=> L-Arginine. N-(L-Arginino)succinate <=> Fumarate + L-Arginine (R01086, EC 4.3.2.1). Catalysed by argininosuccinate lyase: argH (G7066_04100).
(6) L-Arginine <=> CO2 + Ammonia. Reaction R13308.

## Reaction sequence 15 (genes listed for only part of it)
(1) IMP <=> N6-(1,2-Dicarboxyethyl)-AMP. GTP + IMP + L-Aspartate <=> GDP + Orthophosphate + N6-(1,2-Dicarboxyethyl)-AMP (R01135, EC 6.3.4.4). Catalysed by adenylosuccinate synthase: G7066_14195.
(2) N6-(1,2-Dicarboxyethyl)-AMP <=> AMP. N6-(1,2-Dicarboxyethyl)-AMP <=> Fumarate + AMP (R01083, EC 4.3.2.2). Catalysed by adenylosuccinate lyase: purB.
(3) AMP => ADP. Reaction R00127 or R00333.
(4) ADP <=> ATP. ATP + NDP <=> ADP + Nucleoside triphosphate (R00331, EC 2.7.4.6). Catalysed by nucleoside-diphosphate kinase: ndk.

## Reaction sequence 16 (genes listed for only part of it)
(1) IMP <=> Xanthosine 5'-phosphate. Reaction R01130.
(2) Xanthosine 5'-phosphate <=> GMP. Reaction R01230 or R01231.
(3) GMP <=> GDP. ATP + GMP <=> ADP + GDP (R00332, EC 2.7.4.8). Catalysed by guanylate kinase: gmk (G7066_07615).
(4) GDP <=> GTP. ATP + GDP <=> ADP + GTP (R00330, EC 2.7.4.6). Catalysed by nucleoside-diphosphate kinase: ndk.

## Reaction sequence 17 (genes listed for only part of it)
(1) GMP <=> Guanosine. GMP + H2O <=> Guanosine + Orthophosphate (R01227, EC 3.1.3.5). Catalysed by 5'-nucleotidase: G7066_02730.
(2) Guanosine <=> Guanine. Guanosine + Orthophosphate <=> Guanine + alpha-D-Ribose 1-phosphate (R02147, EC 2.4.2.1). Catalysed by purine-nucleoside phosphorylase: G7066_13850.
(3) Guanine <=> Xanthine. Reaction R01676.
(4) Xanthine <=> Urate. Reaction R02103 or R02107.

## Further reactions
* Acetoacetyl-[acp] <=> (3R)-3-Hydroxybutanoyl-[acyl-carrier protein]. (3R)-3-Hydroxybutanoyl-[acyl-carrier protein] + NADP+ <=> Acetoacetyl-[acp] + NADPH + H+ (R04533, EC 1.1.1.100). Catalysed by 3-oxoacyl-[acyl-carrier protein] reductase: G7066_02250, G7066_02255, G7066_06915.
* 3-Oxohexanoyl-[acp] <=> (3R)-3-Hydroxyhexanoyl-[acyl-carrier protein]. (3R)-3-Hydroxyhexanoyl-[acyl-carrier protein] + NADP+ <=> 3-Oxohexanoyl-[acp] + NADPH + H+ (R04953, EC 1.1.1.100). Catalysed by 3-oxoacyl-[acyl-carrier protein] reductase: G7066_02250, G7066_02255, G7066_06915.
* 3-Oxooctanoyl-[acp] <=> (3R)-3-Hydroxyoctanoyl-[acyl-carrier protein]. (3R)-3-Hydroxyoctanoyl-[acyl-carrier protein] + NADP+ <=> 3-Oxooctanoyl-[acp] + NADPH + H+ (R04536, EC 1.1.1.100). Catalysed by 3-oxoacyl-[acyl-carrier protein] reductase: G7066_02250, G7066_02255, G7066_06915.
* 3-Oxodecanoyl-[acp] <=> (3R)-3-Hydroxydecanoyl-[acyl-carrier protein]. (3R)-3-Hydroxydecanoyl-[acyl-carrier protein] + NADP+ <=> 3-Oxodecanoyl-[acp] + NADPH (R04534, EC 1.1.1.100). Catalysed by 3-oxoacyl-[acyl-carrier protein] reductase: G7066_02250, G7066_02255, G7066_06915.
* 3-Oxododecanoyl-[acp] <=> (3R)-3-Hydroxydodecanoyl-[acyl-carrier protein]. (3R)-3-Hydroxydodecanoyl-[acyl-carrier protein] + NADP+ <=> 3-Oxododecanoyl-[acp] + NADPH + H+ (R04964, EC 1.1.1.100). Catalysed by 3-oxoacyl-[acyl-carrier protein] reductase: G7066_02250, G7066_02255, G7066_06915.
* 3-Oxotetradecanoyl-[acp] <=> (3R)-3-Hydroxytetradecanoyl-[acyl-carrier protein]. (3R)-3-Hydroxytetradecanoyl-[acyl-carrier protein] + NADP+ <=> 3-Oxotetradecanoyl-[acp] + NADPH + H+ (R04566, EC 1.1.1.100). Catalysed by 3-oxoacyl-[acyl-carrier protein] reductase: G7066_02250, G7066_02255, G7066_06915.
* 3-Oxohexadecanoyl-[acp] <=> (3R)-3-Hydroxypalmitoyl-[acyl-carrier protein]. (3R)-3-Hydroxypalmitoyl-[acyl-carrier protein] + NADP+ <=> 3-Oxohexadecanoyl-[acp] + NADPH + H+ (R04543, EC 1.1.1.100). Catalysed by 3-oxoacyl-[acyl-carrier protein] reductase: G7066_02250, G7066_02255, G7066_06915.
* Succinate <=> Fumarate. Quinone + Succinate <=> Hydroquinone + Fumarate (R02164, EC 1.3.5.1). Catalysed by succinate dehydrogenase flavoprotein subunit: G7066_14025; succinate dehydrogenase cytochrome b subunit: sdhC (G7066_14035); succinate dehydrogenase membrane anchor subunit: G7066_14030.
* OPC8-CoA <=> trans-2-Enoyl-OPC8-CoA. OPC8-CoA + FAD <=> trans-2-Enoyl-OPC8-CoA + FADH2 (R07888, EC 1.3.3.6). Catalysed by acyl-CoA oxidase: G7066_12555.
* 3-Oxo-OPC8-CoA <=> OPC6-CoA. OPC6-CoA + Acetyl-CoA <=> CoA + 3-Oxo-OPC8-CoA (R07891, EC 2.3.1.16). Catalysed by acetyl-CoA acyltransferase: G7066_07305.
* OPC6-CoA <=> trans-2-Enoyl-OPC6-CoA. OPC6-CoA + FAD <=> trans-2-Enoyl-OPC6-CoA + FADH2 (R07892, EC 1.3.3.6). Catalysed by acyl-CoA oxidase: G7066_12555.
* 3-Oxo-OPC6-CoA <=> OPC4-CoA. OPC4-CoA + Acetyl-CoA <=> CoA + 3-Oxo-OPC6-CoA (R07895, EC 2.3.1.16). Catalysed by acetyl-CoA acyltransferase: G7066_07305.
* OPC4-CoA <=> trans-2-Enoyl-OPC4-CoA. OPC4-CoA + FAD <=> trans-2-Enoyl-OPC4-CoA + FADH2 (R07896, EC 1.3.3.6). Catalysed by acyl-CoA oxidase: G7066_12555.
* 3-Oxo-OPC4-CoA <=> (+)-7-Isojasmonic acid CoA. (+)-7-Isojasmonic acid CoA + Acetyl-CoA <=> CoA + 3-Oxo-OPC4-CoA (R07899, EC 2.3.1.16). Catalysed by acetyl-CoA acyltransferase: G7066_07305.
* Isocitrate <=> cis-Aconitate. Isocitrate <=> cis-Aconitate + H2O (R01900, EC 4.2.1.3). Catalysed by aconitate hydratase A / 2-methylisocitrate dehydratase: acnA (G7066_07320).
* cis-Aconitate <=> Citrate. Citrate <=> cis-Aconitate + H2O (R01325, EC 4.2.1.3). Catalysed by aconitate hydratase A / 2-methylisocitrate dehydratase: acnA.
* D-Fructose 1,6-bisphosphate <=> D-Fructose 6-phosphate. D-Fructose 1,6-bisphosphate + H2O <=> D-Fructose 6-phosphate + Orthophosphate (R00762, EC 3.1.3.11). Catalysed by fructose-1,6-bisphosphatase II: glpX (G7066_12085).

This pathway is Metabolic pathways - Leucobacter coleopterorum.
KEGG pathway leb01100
Class: Pathway map
